1574263.0 (lanl/friendlyNets): Vitamin B6 metabolism
Organism: Candidatus Stoquefichus sp. KLE1796
5 reactions and 3 genes.
The model file names no subsystems; reactions are grouped by the subsystem or pathway that their identifiers have in BiGG, VMH, KEGG or MetaCyc, so a group may be only a fragment of its pathway.

- Pyridoxal + ATP -> Pyridoxal phosphate + ADP + H+ in the cytosol. ATP:pyridoxal 5'-phosphotransferase (EC 2.7.1.35), encoded by WP_050636519.1.
- 4-(Phosphonooxy)-threonine + H2O -> 4-Hydroxy-L-threonine + Phosphate in the cytosol. O-Phospho-4-hydroxy-L-threonine phospho-lyase (adding water) (EC 4.2.3.1), encoded by WP_082189998.1.
- Pyridoxol + ATP -> Pyridoxine phosphate + ADP + H+ in the cytosol. ATP:pyridoxine 5'-phosphotransferase (EC 2.7.1.-, 2.7.1.35), encoded by WP_050636519.1.
- PM + ATP -> Pyridoxamine phosphate + ADP + H+ in the cytosol. ATP:pyridoxal 5'-phosphotransferase (EC 2.7.1.35), encoded by WP_050636519.1.
- 2-Oxoglutarate + 4-(Phosphonooxy)-threonine <-> 2-Oxo-3-hydroxy-4-phosphobutanoate + L-Glutamate in the cytosol. O-Phospho-4-hydroxy-L-threonine:2-oxoglutarate aminotransferase (EC 2.6.1.52), encoded by WP_050636794.1.